E. coli iJR904 (bioasp/meneco-pp): Threonine and Lysine Metabolism
Organism: an organism or community that the file does not name
11 reactions.
The model file names no subsystems; reactions are grouped by the subsystem or pathway that their identifiers have in BiGG, VMH, KEGG or MetaCyc, so a group may be only a fragment of its pathway.

1. L-2-amino-3-oxobutanoate decarboxylation (spontaneous), EC 1.1.1.381
   L-2-Amino-3-oxobutanoate + H+ → CO2 + Aminoacetone  (cytosol)

2. Aminopropanol dehydrogenase reversible, EC 1.1.1.75, 2.3.1.37
   Aminoacetone + H+ + NADH ⇌ 1-Aminopropan-2-ol + NAD+  (cytosol)

3. Aspartate-semialdehyde dehydrogenase, EC 1.2.1.11
   L-Aspartate 4-semialdehyde + NADP+ + Phosphate ⇌ H+ + NADPH + 4-Phospho-L-aspartate  (cytosol)

4. Diaminopimelate epimerase, EC 5.1.1.7
   26dap-LL ⇌ Meso-2,6-Diaminoheptanedioate  (cytosol)

5. Diaminopimelate decarboxylase, EC 4.1.1.20
   Meso-2,6-Diaminoheptanedioate + H+ → CO2 + lys-L  (cytosol)

6. Dihydrodipicolinate synthase
   L-Aspartate 4-semialdehyde + Pyruvate → 2,3-Dihydrodipicolinate + H+ + 2 H2O  (cytosol)

7. Dihydrodipicolinate reductase (NADPH), EC 1.3.1.26
   2,3-Dihydrodipicolinate + H+ + NADPH → NADP+ + 2,3,4,5-Tetrahydrodipicolinate  (cytosol)

8. Tetrahydrodipicolinate succinylase, EC 2.3.1.117
   H2O + Succinyl-CoA + 2,3,4,5-Tetrahydrodipicolinate → N-Succinyl-2-L-amino-6-oxoheptanedioate + CoA  (cytosol)

9. Homoserine kinase, EC 2.7.1.39
   ATP C10H12N5O13P3 + hom-L → ADP C10H12N5O10P2 + H+ + O-Phospho-L-homoserine  (cytosol)

10. Threonine synthase, EC 4.2.3.1
   H2O + O-Phospho-L-homoserine → thr-L + Phosphate  (cytosol)

11. Phospho-L-threonine phosphatase (periplasmic), EC 3.1.3
   H2O + L-Threonine O-3-phosphate → Phosphate + thr-L  (periplasm)